Alanine and aspartate metabolism in Helicobacter pylori CPY1124
Subsystem of AGORA2 Helicobacter pylori CPY1124, a genome-scale metabolic model of Helicobacter pylori CPY1124, version 2.01. It holds 10 reactions and 10 genes.
Reactions are grouped by the subsystem they have in other AGORA2 strains.

1. L-alanine dehydrogenase, EC 1.4.1.1
   L-alanine + Water + Nicotinamide adenine dinucleotide -> proton + Nicotinamide adenine dinucleotide - reduced + Ammonium + Pyruvate  (cytoplasm)
   Genes: 992013.3.1601.peg

2. Alanine Racemase, EC 5.1.1.1
   L-alanine <-> D-alanine  (cytoplasm)
   Genes: 992013.3.1269.peg
   Rhea 20252; KEGG R00401; MetaNetX MNXR95693

3. D-alanine--D-alanine ligase (EC 6.3.2.4)
   2 D-alanine + ATP -> ADP + D-Alanyl-D-alanine + proton + hydrogenphosphate  (cytoplasm)
   MetaNetX MNXR614

4. D-Amino acid dehydrogenase, EC 1.4.99.1
   D-alanine + Flavin adenine dinucleotide oxidized + Water -> Flavin adenine dinucleotide reduced + Ammonium + Pyruvate  (cytoplasm)
   Genes: AYS42_RS06000
   MetaNetX MNXR82105

5. Argininosuccinate Lyase, EC 4.3.2.1
   N(omega)-(L-Arginino)succinate <-> L-arginine + Fumarate  (cytoplasm)
   Genes: 992013.3.1328_25.peg
   Rhea 24023; KEGG R01086; MetaNetX MNXR95948

6. L Aspartate ammonia ligase ADP forming, irreversible
   L-aspartate + ATP + Ammonium -> ADP + L-asparagine + proton + hydrogenphosphate  (cytoplasm)
   Genes: WP_001197199.1

7. L-Asparagine:hydroxylamine gamma-aspartyltransferase
   L-asparagine + proton + Hydroxylamine <-> L-Aspartylhydroxamate + Ammonium  (cytoplasm)
   Genes: WP_000117451.1

8. L-Asparagine Amidohydrolase / Cyanoamino Acid Metabolism / Nitrogen Metabolism Ec:3.5.1.1 Ec:3.5.1.38
   L-asparagine + Water -> L-aspartate + Ammonium  (cytoplasm)
   Genes: 992013.3.858_15.peg
   MetaNetX MNXR81754

9. L-aspartase, EC 4.3.1.1
   L-aspartate -> Fumarate + Ammonium  (cytoplasm)
   Genes: AYS42_RS03715 or WP_001217492.1
   Rhea 16604; KEGG R00490; MetaNetX MNXR96099

10. Aspartate Transaminase, EC 2.6.1.1
   2-Oxoglutarate + L-aspartate <-> L-glutamate + Oxaloacetate  (cytoplasm)
   Genes: 992013.3.804.peg
   Rhea 21827; KEGG R00355; MetaNetX MNXR96079